BIFIDOSHUNT2 in an organism or community that the file does not name
Subsystem of SRR22360842_bin.8 (ParkinsonLab/Chicken_microbiome), a genome-scale metabolic model of an organism or community that the file does not name. It holds 5 reactions and 3 genes.

1. 2-phospho-D-glycerate hydro-lyase (phosphoenolpyruvate-forming), EC 4.2.1.11
   2-Phospho-D-glycerate <-> H2O + Phosphoenolpyruvate  (cytosol)
   Genes: k141_12478_2491_1178

2. (S)-Lactate:NAD+ oxidoreductase, EC 1.1.1.27
   L-Lactate + NAD <-> H+ + Pyruvate + NADH  (cytosol)
   Genes: k141_82550_1832_900

3. 2-Phospho-D-glycerate 2,3-phosphomutase, EC 5.4.2.12
   2-Phospho-D-glycerate <-> 3-Phosphoglycerate  (cytosol)
   Genes: k141_99269_1072_2601

4. 3-Mercaptolactate:NAD+ oxidoreductase, EC 1.1.1.27
   NAD + 3-Mercaptolactate <-> H+ + NADH + Mercaptopyruvate  (cytosol)
   Genes: k141_82550_1832_900

5. 3-Phospho-D-erythronate hydro-lyase, EC 4.2.1.11
   3-Phospho-D-erythronate <-> H2O + Phosphoenol-4-deoxy-3-tetrulosonate  (cytosol)
   Genes: k141_12478_2491_1178